Generated by homology with MetaCyc database (JunGeng/Microbiota-D3): inosine 5'-phosphate degradation
Organism: Bacteroides thetaiotaomicron
3 reactions and 3 genes.

1. IMP dehydrogenase;inosine-5'-monophosphate dehydrogenase;inosine 5'-monophosphate dehydrogenase (IMP-DEHYDROG-RXN), EC 1.1.1.205
   IMP + NAD+ + H2O <=> NADH + H+ + XMP  (system)
   Genes: NP_812756.1
   Rhea 11711; KEGG R01130

2. XMP 5'-nucleotidase;XMP phosphohydrolase (XMPXAN-RXN), EC 3.1.3.5
   H2O + XMP => phosphate + xanthosine  (system)
   Genes: NP_811353.1
   Rhea 28531; KEGG R02719

3. xanthosine phosphorylase;purine nucleoside phosphorylase (XANTHOSINEPHOSPHORY-RXN), EC 2.4.2.1
   phosphate + xanthosine => alpha-D-ribose-1-phosphate + xanthine  (system)
   Genes: NP_810794.1
   Evidence: PMID 11337031, 12180982
   Rhea 27639; KEGG R02297